One subsystem of Path2Models BMID000000141053, a genome-scale metabolic model of Buchnera aphidicola subsp. Acyrthosiphon pisum (strain TLW03): 10 reactions and 9 genes.
The model assigns no subsystems; reactions are grouped by the KEGG pathway of their KEGG reaction, so a group may be only a fragment of its pathway. Arrows are two-way because the pipeline did not curate directions.

reaction | equation | compartment | EC | gene rule | PMID
protoheme IX farnesyltransferase | H2O + heme b + Farnesyl diphosphate <-> diphosphate(3-) + ferroheme o | intracellular | 2.5.1.- | CWQ_02515 or MetaCyc_BU468_MONOMER | -
L-glutamate:tRNA(Glu) ligase (AMP-forming) | ATP + L-glutamate + tRNA(Glu) <-> diphosphate(3-) + AMP + L-glutamyl-tRNA(Glu) | intracellular | 6.1.1.17, 6.1.1.24 | CWQ_00350 or MetaCyc_BU070_MONOMER | -
porphobilinogen:(4-[2-carboxyethyl]-3-[carboxymethyl]pyrrol-2-yl)methyltransferase (hydrolysing) | H2O + 4 porphobilinogen(1-) <-> 4 NH4(+) + preuroporphyrinogen(8-) | intracellular | 2.5.1.61, 4.2.1.24, 4.3.1.8 | CWQ_03140 | -
Hydroxymethylbilane hydro-lyase(cyclizing) | H2O + uroporphyrinogen III(8-) <-> preuroporphyrinogen(8-) | intracellular | 4.2.1.75 | CWQ_03150 | -
S-Adenosyl-L-methionine:uroporphyrin-III C-methyltransferase | H(+) + 2 H(+) + siroheme <-> Fe(2+) + sirohydrochlorin | intracellular | 4.99.1.4 | CWQ_02265 | -
protoheme ferro-lyase (protoporphyrin-forming) | 2 H(+) + heme b <-> Fe(2+) + Protoporphyrin | intracellular | 4.99.1.1 | MetaCyc_BU425_MONOMER | -
S-Adenosyl-L-methionine:uroporphyrin-III C-methyltransferase | H(+) + NADH(2-) + sirohydrochlorin <-> NAD(+) + dihydrosirohydrochlorin | intracellular | 1.3.1.76, 2.1.1.107 | CWQ_02265 | -
S-adenosyl-L-methionine:uroporphyrin-III C-methyltransferase | H(+) + 2 S-adenosyl-L-homocysteine + dihydrosirohydrochlorin <-> 2 S-adenosyl-L-methionine + uroporphyrinogen III(8-) | intracellular | 2.1.1.107 | CWQ_02265 | -
coproporphyrinogen-III:S-adenosyl-L-methionine oxidoreductase(decarboxylating) | 2 CO(2) + 2 5'-deoxyadenosine + protoporphyrinogen(2-) + 2 L-methionine zwitterion <-> 2 S-adenosyl-L-methionine + coproporphyrinogen III(4-) | intracellular | 1.3.99.22 | CWQ_02925 | -
Coproporphyrinogen:oxygen oxidoreductase(decarboxylating) | 2 H(+) + dioxygen + coproporphyrinogen III(4-) <-> 2 CO(2) + 2 H2O + protoporphyrinogen(2-) | intracellular | 1.3.3.3 | CWQ_02925 | -

Subsystem: Porphyrin and chlorophyll metabolism